Propanoate metabolism in Enterococcus faecium E1162
Subsystem of AGORA2 Enterococcus faecium E1162, a genome-scale metabolic model of Enterococcus faecium E1162, version 2.01. It holds 9 reactions and 15 genes.

1. 2-Hydroxybutyrate:NAD+ Oxidoreductase, EC 1.1.1.27
   2-Hydroxybutyrate + NAD+ ⇌ 2-Oxobutanoate + H+ + NADH  (cytosol)
   Genes: E6A31_RS12500 or EFME1162_RS18290 or EFME1162_RS15580 or E6A31_RS06465
   Rhea 36374; KEGG R01000; MetaNetX MNXR94796

2. 2-Oxobutanoate formate lyase, EC 2.3.1.54
   2-Oxobutanoate + CoA → Formate + Propanoyl-CoA  (cytosol)
   Genes: EFME1162_RS19455
   MetaNetX MNXR3938

3. Phosphate acetyltransferase, EC 2.3.1.8
   phosphate + Propanoyl-CoA → CoA + Propanoyl phosphate  (cytosol)
   Genes: pta or EFME1162_RS10395
   MetaNetX MNXR4501

4. Propionate kinase, EC 2.7.2.1
   ADP + Propanoyl phosphate ⇌ ATP + Propionate  (cytosol)
   Genes: E6A31_RS11830 or EFME1162_RS16120
   MetaNetX MNXR4375

5. S 2 Methyl 3 oxopropanoyl CoA pyruvate carboxyltransferase
   (S)-methylmalonyl-CoA(5-) + Pyruvate ⇌ Oxaloacetate + Propanoyl-CoA  (cytosol)
   Genes: E6A31_RS06345 or EFME1162_RS09910
   MetaNetX MNXR84576

6. Malonyl CoA pyruvate carboxytransferase
   Malonyl-CoA + Pyruvate ⇌ Acetyl-CoA + Oxaloacetate  (cytosol)
   Genes: EFME1162_RS09910 or E6A31_RS06345
   MetaNetX MNXR14578

7. Acetoacetyl Coenzyme A:Acetate Coa-Transferase, EC 6.2.1.16
   Acetoacetate + ATP + CoA → Acetoacetyl-CoA + AMP + Diphosphate  (cytosol)
   Genes: EFME1162_RS15690 and unknown gene
   Rhea 16120; KEGG R01357; MetaNetX MNXR95136

8. ATP:branched-chain-fatty-acid 1-phosphotransferase
   ATP + H+ + Isobutyrate, 2-Methylpropanoate ⇌ 2-Methylpropanoyl phosphate + ADP  (cytosol)
   Genes: WP_002286872.1

9. 3-Oxopropanoate:NADP+ oxidoreductase (decarboxylating, CoA-acetylating)
   CoA + 3-oxopropanoate + NADP+ ⇌ H+ + Malonyl-CoA + NADPH  (cytosol)
   Genes: EFME1162_RS20095 or E6A31_RS02070
   MetaNetX MNXR8994

Genes: E6A31_RS12500, EFME1162_RS18290, EFME1162_RS15580, E6A31_RS06465, EFME1162_RS15690, WP_002286872.1, EFME1162_RS09910, E6A31_RS06345, EFME1162_RS20095, E6A31_RS02070, EFME1162_RS19455, E6A31_RS11830, EFME1162_RS16120, pta, EFME1162_RS10395